Faecalibacterium_0 (cgj-tang/MAMBO_MCMC_run): genome-scale metabolic model of an organism or community that the file does not name
File Faecalibacterium_0.xml in the GitHub repository cgj-tang/MAMBO_MCMC_run.

The model has 924 reactions, 906 metabolites and 556 genes. Metabolites by compartment: cytosol_0 810, extracellular_0 96.
The model file names no subsystems; reactions are grouped by the subsystem or pathway that their identifiers have in BiGG, VMH, KEGG or MetaCyc, so a group may be only a fragment of its pathway.

Subsystems (reactions, genes):
- Reactions with no subsystem: 280, 196
- Transport: 102, 84
- Exchange and demand reactions: 99, 0
- Purine metabolism: 45, 30
- Pyrimidine metabolism: 38, 35
- Porphyrin and chlorophyll metabolism: 34, 15
- Fatty acid biosynthesis: 25, 10
- Glycolysis / Gluconeogenesis: 17, 19
- Glycine, serine and threonine metabolism: 14, 12
- Pentose phosphate pathway: 12, 12
- Cysteine and methionine metabolism: 11, 11
- Arginine and proline metabolism: 11, 9
- Ubiquinone and other terpenoid-quinone biosynthesis: 11, 2
- Alanine, aspartate and glutamate metabolism: 10, 17
- Amino sugar and nucleotide sugar metabolism: 10, 10
- Histidine metabolism: 10, 10
- Pantothenate and CoA biosynthesis: 10, 9
- Valine, leucine and isoleucine biosynthesis: 9, 6
- Galactose metabolism: 9, 14
- Vitamin B6 metabolism: 8, 4
- Nicotinate and nicotinamide metabolism: 8, 6
- Terpenoid backbone biosynthesis: 7, 5
- Lysine biosynthesis: 7, 6
- Pentose and glucuronate interconversions: 7, 7
- One carbon pool by folate: 7, 4
- Starch and sucrose metabolism: 6, 7
- Thiamine metabolism: 6, 5
- Phenylalanine, tyrosine and tryptophan biosynthesis: 6, 5
- Pyruvate metabolism: 6, 7
- Fatty acid elongation: 6, 1
- Peptidoglycan biosynthesis: 6, 5
- Streptomycin biosynthesis: 5, 7
- Citrate cycle (TCA cycle): 5, 5
- Glycerophospholipid metabolism: 5, 3
- Propanoate metabolism: 5, 6
- Glyoxylate and dicarboxylate metabolism: 5, 7
- Valine, leucine and isoleucine degradation: 4, 2
- Lysine degradation: 3, 2
- D-Glutamine and D-glutamate metabolism: 3, 3
- Methane metabolism: 3, 7
- Folate biosynthesis: 3, 2
- Taurine and hypotaurine metabolism: 2, 2
- Fructose and mannose metabolism: 2, 2
- D-Alanine metabolism: 2, 2
- Riboflavin metabolism: 2, 1
- Phenylalanine metabolism: 2, 3
- Glutathione metabolism: 2, 1
- Carbon fixation in photosynthetic organisms: 2, 3
- long-chain fatty acid activation: 2, 3
- Steroid biosynthesis: 2, 0
- arsenic detoxification (mammals): 1, 2
- S-adenosyl-L-methionine cycle I: 1, 1
- Aminobenzoate degradation: 1, 1
- Selenocompound metabolism: 1, 1
- Glycerolipid metabolism: 1, 1
- Butanoate metabolism: 1, 3
- ophiobolin F biosynthesis: 1, 1
- Biosynthesis of siderophore group nonribosomal peptides: 1, 1
- superpathway of phospholipid biosynthesis I (bacteria): 1, 2
- ATP biosynthesis: 1, 9
- sedoheptulose bisphosphate bypass: 1, 5
- L-lysine biosynthesis I: 1, 1
- Biotin metabolism: 1, 2
- superpathway of histidine, purine, and pyrimidine biosynthesis: 1, 2
- Benzoate degradation: 1, 1
- aerobic respiration I (cytochrome c): 1, 3
- Fatty Acid Degradation: 1, 1
- Carbon fixation pathways in prokaryotes: 1, 3
- (aminomethyl)phosphonate degradation: 1, 1
- Nitrogen metabolism: 1, 0
- aminopropanol phosphate biosynthesis II: 1, 0
- Tropane, piperidine and pyridine alkaloid biosynthesis: 1, 0
- superpathway of ergosterol biosynthesis I: 1, 0
- poly(ribitol phosphate) wall teichoic acid biosynthesis I (B. subtilis): 1, 0
- L-isoleucine degradation I: 1, 0
- enterobacterial common antigen biosynthesis: 1, 0
- superpathway of chorismate metabolism: 1, 0
- L-leucine degradation I: 1, 0

Biomass reaction GramPositiveBiomass auto biomass: 37.16 H2O + 41.2914 ATP + 0.00793966 NAD + 0.00793966 NADP + 0.00793966 CoA + 0.00793966 FAD + 0.00793966 Pyridoxal phosphate + 0.00793966 S-Adenosyl-L-methionine + 0.261005 L-Glutamate + 0.00793966 Heme + 0.00793966 Mn2+ + 0.409331 Glycine + 0.00793966 Zn2+ + 0.267561 L-Alanine + 0.0424026 GTP + 0.323695 L-Lysine + 0.148326 L-Aspartate + 0.00793966 GSH + 0.00793966 Sulfate + 0.193398 L-Arginine + 0.0261242 CTP + 0.261005 L-Glutamine + 0.216753 L-Serine + 0.00793966 TPP + 0.00793966 Cu2+ + 0.113498 L-Methionine + 0.0282247 UTP + 0.00793966 Ca2+ + 0.0544956 L-Tryptophan + 0.176189 L-Phenylalanine + 0.11104 L-Tyrosine + 0.056954 L-Cysteine + 0.00793966 Tetrahydrofolate + 0.00793966 Cl- + 0.34746 L-Leucine + 0.0117644 dATP + 0.00793966 Putrescine + 0.0819482 L-Histidine + 0.161028 L-Proline + 0.148326 L-Asparagine + 0.00793966 Co2+ + 0.307716 L-Valine + 0.186842 L-Threonine + 0.00793966 Calomide + 0.00793966 10-Formyltetrahydrofolate + 0.00793966 K+ + 0.00793966 Riboflavin + 0.0151072 dGTP + 0.00793966 Mg + 0.00793966 Spermidine + 0.270429 L-Isoleucine + 0.00793966 5-Methyltetrahydrofolate + 0.0151072 dCTP + 0.0117644 TTP + 0.00793966 Siroheme + 0.00180606 Bactoprenyl diphosphate + 0.00793966 Fe2+ + 0.00793966 fe3 + 0.00180606 tcam + 0.00793966 ACP + 0.00793966 2-Demethylmenaquinone 8 + 0.00793966 Menaquinone 8 + 0.00858713 phosphatidylethanolamine dioctadecanoyl + 0.00858713 Phosphatidylglycerol dioctadecanoyl + 0.00793966 Ubiquinone-8 + 0.00180606 Peptidoglycan polymer (n subunits) + 0.00180606 glycerol teichoic acid (n=45), linked, unsubstituted + 0.00180606 glycerol teichoic acid (n=45), linked, D-ala substituted + 0.00180606 glycerol teichoic acid (n=45), linked, glucose substituted + 0.00858713 Diisoheptadecanoylphosphatidylethanolamine + 0.00858713 Dianteisoheptadecanoylphosphatidylethanolamine + 0.00858713 Diisoheptadecanoylphosphatidylglycerol + 0.00858713 Dianteisoheptadecanoylphosphatidylglycerol + 0.00180606 Stearoyllipoteichoic acid (n=24), linked, unsubstituted + 0.00180606 Isoheptadecanoyllipoteichoic acid (n=24), linked, unsubstituted + 0.00180606 Anteisoheptadecanoyllipoteichoic acid (n=24), linked, unsubstituted + 0.00180606 Stearoyllipoteichoic acid (n=24), linked, glucose substituted + 0.00180606 Isoheptadecanoyllipoteichoic acid (n=24), linked, glucose substituted + 0.00180606 Anteisoheptadecanoyllipoteichoic acid (n=24), linked, glucose substituted + 0.00180606 Stearoyllipoteichoic acid (n=24), linked, N-acetyl-D-glucosamine + 0.00180606 Isoheptadecanoyllipoteichoic acid (n=24), linked, N-acetyl-D-glucosamine + 0.00180606 Anteisoheptadecanoyllipoteichoic acid (n=24), linked, N-acetyl-D-glucosamine + 0.00180606 Stearoyllipoteichoic acid (n=24), linked, D-alanine substituted + 0.00180606 Isoheptadecanoyllipoteichoic acid (n=24), linked, D-alanine substituted + 0.00180606 Anteisoheptadecanoyllipoteichoic acid (n=24), linked, D-alanine substituted + 0.00858713 Stearoylcardiolipin (B. subtilis) + 0.00858713 Isoheptadecanoylcardiolipin (B. subtilis) + 0.00858713 Anteisoheptadecanoylcardiolipin (B. subtilis) + Protein biosynthesis + DNA replication + RNA transcription => 41.257 ADP + 41.2491 Phosphate + 0.18489 PPi + 41.257 H+ + 0.00793966 Dimethylbenzimidazole + 0.00793966 Cobinamide + Biomass + 0.00793966 apo-ACP + 0.00722423 Peptidoglycan polymer (n-1 subunits)